Nicotinate and nicotinamide metabolism in Bacillus subtilis subsp. subtilis str. BAB-1
Subsystem of Path2Models BMID000000142613, a genome-scale metabolic model of Bacillus subtilis subsp. subtilis str. BAB-1. It holds 14 reactions and 10 genes.
The model assigns no subsystems; reactions are grouped by the KEGG pathway of their KEGG reaction, so a group may be only a fragment of its pathway. Arrows are two-way because the pipeline did not curate directions.

reaction | equation | compartment | EC | gene rule | PMID
L-aspartate:oxygen oxidoreductase | H(+) + hydrogen peroxide + Iminoaspartate <=> dioxygen + L-aspartate(1-) | intracellular | 1.4.3.16 | I653_13275 | -
L-aspartate:NADP+ oxidoreductase (deaminating) | H(+) + H(+) + Iminoaspartate + NADPH <=> L-aspartate(1-) + NADP(+) | intracellular | 1.4.1.21 | I653_13275 | -
L-aspartate:NAD+ oxidoreductase (deaminating) | H(+) + H(+) + NADH(2-) + Iminoaspartate <=> L-aspartate(1-) + NAD(+) | intracellular | 1.4.1.21 | I653_13275 | -
deamido-NAD+:ammonia ligase (AMP-forming) | H(+) + diphosphate(3-) + AMP + NAD(+) <=> NH4(+) + ATP + deamido-NAD(2-) | intracellular | 6.3.1.5, 6.3.5.1 | I653_01550 | -
ATP:nicotinamide-nucleotide adenylyltransferase | H(+) + nicotinate beta-D-ribonucleotide + ATP <=> diphosphate(3-) + deamido-NAD(2-) | intracellular | 2.7.7.1, 2.7.7.18 | I653_12345 | -
Deamido-NAD+:L-glutamine amido-ligase (AMP-forming) | H2O + ATP + deamido-NAD(2-) + L-glutamine zwitterion <=> H(+) + diphosphate(3-) + AMP + NAD(+) + L-glutamate | intracellular | 6.3.1.5, 6.3.5.1 | I653_01550 | -
ATP:nicotinamide-nucleotide adenylyltransferase | H(+) + ATP + beta-nicotinamide D-ribonucleotide <=> diphosphate(3-) + NAD(+) | intracellular | 2.7.7.1, 2.7.7.18 | I653_12345 | -
ATP:NAD+ 2'-phosphotransferase | H(+) + NADP(+) + ADP <=> ATP + NAD(+) | intracellular | 2.7.1.23 | I653_05900 or I653_14135 | -
NADPH:NAD+ oxidoreductase | NADPH + NAD(+) <=> NADH(2-) + NADP(+) | intracellular | 1.6.1.1, 1.6.1.2 | I653_05900 or I653_14135 | -
Nicotinate-nucleotide:pyrophosphate phosphoribosyltransferase (carboxylating) | 2 H(+) + 5-phosphoribosyl diphosphate + quinolinate(2-) <=> diphosphate(3-) + CO(2) + nicotinate beta-D-ribonucleotide | intracellular | 2.4.2.19 | I653_13270 | -
Nicotinate D-ribonucleotide:diphosphate phosphoribosyltransferase | H(+) + nicotinate + 5-phosphoribosyl diphosphate <=> diphosphate(3-) + nicotinate beta-D-ribonucleotide | intracellular | 2.4.2.11 | I653_15290 | -
glycerone phosphate:iminosuccinate alkyltransferase (cyclizing) | Iminoaspartate + glycerone phosphate <=> 2 H2O + quinolinate(2-) + phosphate | intracellular | 2.5.1.72 | I653_13265 | -
Nicotinate D-ribonucleoside:orthophosphate ribosyltransferase | H(+) + nicotinate + alpha-D-ribose 1-phosphate(2-) <=> beta-D-ribosylnicotinate + phosphate | intracellular | 2.4.2.1 | I653_10170 or I653_11230 | -
N-Ribosylnicotinamide:orthophosphate ribosyltransferase | H(+) + nicotinamide + alpha-D-ribose 1-phosphate(2-) <=> beta-nicotinamide D-riboside + phosphate | intracellular | 2.4.2.1 | I653_10170 or I653_11230 | -

Genes: I653_13275, I653_13265, I653_13270, I653_10170, I653_11230, I653_12345, I653_01550, I653_15290, I653_05900, I653_14135